Transport in an organism or community that the file does not name (part 10 of 111)
Subsystem of modelKMX_COL (edkerk/pcSecYeastSpecies), a genome-scale metabolic model of an organism or community that the file does not name. It holds 21465 reactions and 269 genes.
The model file names no subsystems; reactions are grouped by the subsystem or pathway that their identifiers have in BiGG, VMH, KEGG or MetaCyc, so a group may be only a fragment of its pathway.

1045. KLMA_20485_M9_ERNG_FL_NG_Htm1p_Pdi1P complex ER demanosylation (KLMA_20485_ERAD4A_sec_Mnl1p_Pdi1p_complex)
   H2O[endoplasmic reticulum] + KLMA_20485_M9_misf_G2 [endoplasmic reticulum] => D-mannose [endoplasmic reticulum] + KLMA_20485_M9_misf_G3 [endoplasmic reticulum]

1046. KLMA 20485 M9 cycle accumulation sec acc kar2p complex (KLMA_20485_cycle_accumulation_sec_acc_Kar2p_complex)
   70 H2O[endoplasmic reticulum] + 70 ATP [endoplasmic reticulum] + KLMA_20485_M9_misf2 [endoplasmic reticulum] => 70 H+[endoplasmic reticulum] + 70 phosphate [endoplasmic reticulum] + 70 ADP [endoplasmic reticulum] + KLMA_20485_M9_misfolding_acc [endoplasmic reticulum]

1047. KLMA_20490_ERNG_FLI_NG_Cwh41p_complex ER Glycan trimming I (KLMA_20490_ERNG_FLI_NG_sec_Cwh41p_complex)
   H2O[endoplasmic reticulum] + KLMA_20490_G3M9 [endoplasmic reticulum] => D-glucose[endoplasmic reticulum] + KLMA_20490_G2M9 [endoplasmic reticulum]

1048. KLMA_20490_ERNG_FLII_NG_Rot2p_complex ER Glycan trimming II (KLMA_20490_ERNG_FLII_NG_sec_Rot2p_complex)
   H2O[endoplasmic reticulum] + KLMA_20490_G2M9 [endoplasmic reticulum] => D-glucose[endoplasmic reticulum] + KLMA_20490_G1M9 [endoplasmic reticulum]

1049. KLMA_20490_ERNG_FLIII_NG_Rot2p_complex ER Glycan trimming III (KLMA_20490_ERNG_FLIII_NG_sec_Rot2p_complex)
   H2O[endoplasmic reticulum] + KLMA_20490_G1M9 [endoplasmic reticulum] => D-glucose[endoplasmic reticulum] + KLMA_20490_M9 [endoplasmic reticulum]

1050. KLMA_20490_ERNG_FLIV_NG_Mns1p_complex ER demanosylation I (KLMA_20490_ERNG_FLIV_NG_sec_Mns1p_complex)
   H2O[endoplasmic reticulum] + KLMA_20490_M9 [endoplasmic reticulum] => D-mannose [endoplasmic reticulum] + KLMA_20490_M8 [endoplasmic reticulum]

1051. KLMA_20490_M8_COPII_TransM_ERGL1B_sec_Sec12p_Sar1p_Sec23p_Sec24p_Bet1p_Bos1p_complex Pre budding complex forming for soluble proteins (KLMA_20490_COPII_TransM_ERGL1B_sec_Sec12p_Sar1p_Sec23p_Sec24p_Bet1p_Bos1p_complex)
   H2O[endoplasmic reticulum] + GTP [endoplasmic reticulum] + KLMA_20490_M8 [endoplasmic reticulum] => H+[endoplasmic reticulum] + GDP [endoplasmic reticulum] + phosphate [endoplasmic reticulum] + KLMA_20490_M8_COP_coated [endoplasmic reticulum]

1052. KLMA_20490_M8_COPII_common_ERGLA_Sec12p_Sar1p_Sec23p_Sec24p_Erv29p COPII formation (KLMA_20490_COPII_ERGL_sec_Sec13p_Sec31p_Sec16p_Sed4p_Sec5p_Sec17p_complex)
   KLMA_20490_M8_COP_coated [endoplasmic reticulum] => KLMA 20490 M8 COP coated [cytoplasm]

1053. KLMA_20490_M8_COPII_common_ERGLA_Ypt1p_Uso1p_bug1p_Bet3p_Bet5p_Trs20p_Trs23p_Trs31p_Trs33p COPII fusion (KLMA_20490_COPII_ERGL_sec_Ypt1p_Uso1p_bug1p_Bet3p_Bet5p_Trs20p_Trs23p_Trs31p_Trs33p_complex)
   H2O [cytoplasm] + GTP [cytoplasm] + KLMA 20490 M8 COP coated [cytoplasm] => H+ [cytoplasm] + phosphate [cytoplasm] + GDP [cytoplasm] + KLMA 20490 M8[Golgi] [Golgi]

1054. KLMA 20490 M9 ERAD misfold sec Kar2p complex (KLMA_20490_misfold_ERAD_sec_Kar2p_complex)
   14 H2O[endoplasmic reticulum] + 14 ATP [endoplasmic reticulum] + KLMA_20490_M9 [endoplasmic reticulum] => 14 H+[endoplasmic reticulum] + 14 phosphate [endoplasmic reticulum] + 14 ADP [endoplasmic reticulum] + KLMA_20490_M9_misf [endoplasmic reticulum]

1055. KLMA_20490_M9_ER demanosylation_s_ERAD3A_sec_Mns1p_complex (KLMA_20490_ERAD3A_sec_Mns1p_complex)
   H2O[endoplasmic reticulum] + KLMA_20490_M9_misf_G1 [endoplasmic reticulum] => D-mannose [endoplasmic reticulum] + KLMA_20490_M9_misf_G2 [endoplasmic reticulum]

1056. KLMA_20490_M9_ERNG_FL_NG_Htm1p_Pdi1P complex ER demanosylation (KLMA_20490_ERAD4A_sec_Mnl1p_Pdi1p_complex)
   H2O[endoplasmic reticulum] + KLMA_20490_M9_misf_G2 [endoplasmic reticulum] => D-mannose [endoplasmic reticulum] + KLMA_20490_M9_misf_G3 [endoplasmic reticulum]

1057. KLMA 20490 M9 cycle accumulation sec acc kar2p complex (KLMA_20490_cycle_accumulation_sec_acc_Kar2p_complex)
   140 H2O[endoplasmic reticulum] + 140 ATP [endoplasmic reticulum] + KLMA_20490_M9_misf2 [endoplasmic reticulum] => 140 H+[endoplasmic reticulum] + 140 phosphate [endoplasmic reticulum] + 140 ADP [endoplasmic reticulum] + KLMA_20490_M9_misfolding_acc [endoplasmic reticulum]

1058. KLMA 20505 ERAD misfold sec Kar2p complex (KLMA_20505_misfold_ERAD_sec_Kar2p_complex)
   26 H2O[endoplasmic reticulum] + 26 ATP [endoplasmic reticulum] + KLMA_20505 [endoplasmic reticulum] => 26 H+[endoplasmic reticulum] + 26 phosphate [endoplasmic reticulum] + 26 ADP [endoplasmic reticulum] + KLMA_20505_misf [endoplasmic reticulum]

1059. KLMA 20505 cycle accumulation sec acc kar2p complex (KLMA_20505_cycle_accumulation_sec_acc_Kar2p_complex)
   260 H2O[endoplasmic reticulum] + 260 ATP [endoplasmic reticulum] + KLMA_20505_misf2 [endoplasmic reticulum] => 260 H+[endoplasmic reticulum] + 260 phosphate [endoplasmic reticulum] + 260 ADP [endoplasmic reticulum] + KLMA_20505_misfolding_acc [endoplasmic reticulum]

1060. KLMA_20505_COPII_TransM_ERGL1B_sec_Sec12p_Sar1p_Sec23p_Sec24p_Bet1p_Bos1p_complex Pre budding complex forming for soluble proteins (KLMA_20505_COPII_TransM_ERGL1B_sec_Sec12p_Sar1p_Sec23p_Sec24p_Bet1p_Bos1p_complex)
   H2O[endoplasmic reticulum] + GTP [endoplasmic reticulum] + KLMA_20505 [endoplasmic reticulum] => H+[endoplasmic reticulum] + GDP [endoplasmic reticulum] + phosphate [endoplasmic reticulum] + KLMA_20505_COP_coated [endoplasmic reticulum]

1061. KLMA_20505_COPII_common_ERGLA_Sec12p_Sar1p_Sec23p_Sec24p_Erv29p COPII formation (KLMA_20505_COPII_ERGL_sec_Sec13p_Sec31p_Sec16p_Sed4p_Sec5p_Sec17p_complex)
   KLMA_20505_COP_coated [endoplasmic reticulum] => KLMA 20505 COP coated [cytoplasm]

1062. KLMA_20505_COPII_common_ERGLA_Ypt1p_Uso1p_bug1p_Bet3p_Bet5p_Trs20p_Trs23p_Trs31p_Trs33p COPII fusion (KLMA_20505_COPII_ERGL_sec_Ypt1p_Uso1p_bug1p_Bet3p_Bet5p_Trs20p_Trs23p_Trs31p_Trs33p_complex)
   H2O [cytoplasm] + GTP [cytoplasm] + KLMA 20505 COP coated [cytoplasm] => H+ [cytoplasm] + phosphate [cytoplasm] + GDP [cytoplasm] + KLMA_20505[Golgi] [Golgi]

1063. KLMA 20544 ERAD misfold sec Kar2p complex (KLMA_20544_misfold_ERAD_sec_Kar2p_complex)
   15 H2O[endoplasmic reticulum] + 15 ATP [endoplasmic reticulum] + KLMA_20544 [endoplasmic reticulum] => 15 H+[endoplasmic reticulum] + 15 phosphate [endoplasmic reticulum] + 15 ADP [endoplasmic reticulum] + KLMA_20544_misf [endoplasmic reticulum]

1064. KLMA_30485_GPI_GPI transfer using sugar and lipid dispatched from misfolded GPI protein_GPIR_complex (KLMA_30485_GPIRIB_sec_GPIR_complex)
   6-O-2-O-alpha-D-mannosyl-(1-2)-{alpha-D-mannosyl-2-O-((2-aminoethyl)phosphoryl)-(1-2)-alpha-D-mannosyl-(1-6)-2-O-((2-aminoethyl)phosphoryl)-alpha-D-mannosyl-(1-4)-alpha-D-glucosaminyl}-O-inositol-P-ceramide C (C26) [endoplasmic reticulum] + KLMA_30485 [endoplasmic reticulum] => H2O[endoplasmic reticulum] + KLMA_30485_GPI_G6 [endoplasmic reticulum]

1065. KLMA_30485_GPI_G6_OG_EROG_Pmt2p_Pmt5p_Pmt1p_Pmt6p_Pmt4p_Pmt3p_complex ER O-glycosylation (KLMA_30485_OG_EROG_sec_Pmt2p_Pmt5p_Pmt1p_Pmt6p_Pmt4p_Pmt3p_complex)
   dolichyl D-mannosyl phosphate [endoplasmic reticulum] + KLMA_30485_GPI_G6 [endoplasmic reticulum] => dolichyl phosphate[endoplasmic reticulum] + KLMA_30485_GPI_G6_OG_M1 [endoplasmic reticulum]

1066. KLMA_30485_GPI_G6_OG_M1_ERNG_NG_OSTC_complex ER N-glycosylation (KLMA_30485_ERNG_NG_sec_OSTC_complex)
   3 Glucose(3)Mannose(9)GlucoseNAc(2)-PP-dolichol [endoplasmic reticulum] + KLMA_30485_GPI_G6_OG_M1 [endoplasmic reticulum] => 3 dolichyl phosphate[endoplasmic reticulum] + KLMA_30485_GPI_G6_OG_M1_G3M9 [endoplasmic reticulum]

1067. KLMA_30485_GPI_G6_OG_M1_ERNG_FLI_NG_Cwh41p_complex ER Glycan trimming I (KLMA_30485_ERNG_FLI_NG_sec_Cwh41p_complex)
   3 H2O[endoplasmic reticulum] + KLMA_30485_GPI_G6_OG_M1_G3M9 [endoplasmic reticulum] => 3 D-glucose[endoplasmic reticulum] + KLMA_30485_GPI_G6_OG_M1_G2M9 [endoplasmic reticulum]

1068. KLMA_30485_GPI_G6_OG_M1_ERNG_FLII_NG_Rot2p_complex ER Glycan trimming II (KLMA_30485_ERNG_FLII_NG_sec_Rot2p_complex)
   3 H2O[endoplasmic reticulum] + KLMA_30485_GPI_G6_OG_M1_G2M9 [endoplasmic reticulum] => 3 D-glucose[endoplasmic reticulum] + KLMA_30485_GPI_G6_OG_M1_G1M9 [endoplasmic reticulum]

1069. KLMA_30485_GPI_G6_OG_M1_ERNG_FLIII_NG_Rot2p_complex ER Glycan trimming III (KLMA_30485_ERNG_FLIII_NG_sec_Rot2p_complex)
   3 H2O[endoplasmic reticulum] + KLMA_30485_GPI_G6_OG_M1_G1M9 [endoplasmic reticulum] => 3 D-glucose[endoplasmic reticulum] + KLMA_30485_GPI_G6_OG_M1_M9 [endoplasmic reticulum]

1070. KLMA_30485_GPI_G6_OG_M1_ERNG_FLIV_NG_Mns1p_complex ER demanosylation I (KLMA_30485_ERNG_FLIV_NG_sec_Mns1p_complex)
   3 H2O[endoplasmic reticulum] + KLMA_30485_GPI_G6_OG_M1_M9 [endoplasmic reticulum] => 3 D-mannose [endoplasmic reticulum] + KLMA_30485_GPI_G6_OG_M1_M8 [endoplasmic reticulum]

1071. KLMA_30485_GPI_G6_OG_M1_M8_COPII_GPI_ERGL1C_sec_Sec12p_Sar1p_Sec23p_Sec24p_Emp24p_Erp1p_Erp2p_Erv25p_Bos1p_Bet1p_complex Pre budding complex forming for GPI-anchored proteins (KLMA_30485_COPII_GPI_ERGL1C_sec_Sec12p_Sar1p_Sec23p_Sec24p_Emp24p_Erp1p_Erp2p_Erv25p_Bos1p_Bet1p_complex)
   H2O[endoplasmic reticulum] + GTP [endoplasmic reticulum] + KLMA_30485_GPI_G6_OG_M1_M8 [endoplasmic reticulum] => H+[endoplasmic reticulum] + GDP [endoplasmic reticulum] + phosphate [endoplasmic reticulum] + KLMA_30485_GPI_G6_OG_M1_M8_GPI_G1_COP [endoplasmic reticulum]

1072. KLMA_30485_GPI_G6_OG_M1_M8_COPII_GPI_ERGLB_Sec13p_Sec31p_Sec16p_Sed4p_Sec5p_Sec17p COPII formation (KLMA_30485_COPII_ERGL_sec_Sec13p_Sec31p_Sec16p_Sed4p_Sec5p_Sec17p_complex)
   KLMA_30485_GPI_G6_OG_M1_M8_GPI_G1_COP [endoplasmic reticulum] => KLMA 30485 GPI G6 OG M1 M8 GPI G2 COP [cytoplasm]

1073. KLMA_30485_GPI_G6_OG_M1_M8_COPII_GPI_ERGLB_Ypt1p_Uso1p_bug1p_Bet3p_Bet5p_Trs20p_Trs23p_Trs31p_Trs33p COPII fusion (KLMA_30485_COPII_ERGL_sec_Ypt1p_Uso1p_bug1p_Bet3p_Bet5p_Trs20p_Trs23p_Trs31p_Trs33p_complex)
   H2O [cytoplasm] + GTP [cytoplasm] + KLMA 30485 GPI G6 OG M1 M8 GPI G2 COP [cytoplasm] => H+ [cytoplasm] + phosphate [cytoplasm] + GDP [cytoplasm] + KLMA 30485 GPI G6 OG M1 M8[Golgi] [Golgi]

1074. KLMA 30485 GPI G6 OG M1 M9 ERAD misfold sec Kar2p complex (KLMA_30485_misfold_ERAD_sec_Kar2p_complex)
   15 H2O[endoplasmic reticulum] + 15 ATP [endoplasmic reticulum] + KLMA_30485_GPI_G6_OG_M1_M9 [endoplasmic reticulum] => 15 H+[endoplasmic reticulum] + 15 phosphate [endoplasmic reticulum] + 15 ADP [endoplasmic reticulum] + KLMA_30485_GPI_G6_OG_M1_M9_misf [endoplasmic reticulum]

1075. KLMA 20544 cycle accumulation sec acc kar2p complex (KLMA_20544_cycle_accumulation_sec_acc_Kar2p_complex)
   150 H2O[endoplasmic reticulum] + 150 ATP [endoplasmic reticulum] + KLMA_20544_misf2 [endoplasmic reticulum] => 150 H+[endoplasmic reticulum] + 150 phosphate [endoplasmic reticulum] + 150 ADP [endoplasmic reticulum] + KLMA_20544_misfolding_acc [endoplasmic reticulum]

1076. KLMA_20544_COPII_TransM_ERGL1B_sec_Sec12p_Sar1p_Sec23p_Sec24p_Bet1p_Bos1p_complex Pre budding complex forming for soluble proteins (KLMA_20544_COPII_TransM_ERGL1B_sec_Sec12p_Sar1p_Sec23p_Sec24p_Bet1p_Bos1p_complex)
   H2O[endoplasmic reticulum] + GTP [endoplasmic reticulum] + KLMA_20544 [endoplasmic reticulum] => H+[endoplasmic reticulum] + GDP [endoplasmic reticulum] + phosphate [endoplasmic reticulum] + KLMA_20544_COP_coated [endoplasmic reticulum]

1077. KLMA_20544_COPII_common_ERGLA_Sec12p_Sar1p_Sec23p_Sec24p_Erv29p COPII formation (KLMA_20544_COPII_ERGL_sec_Sec13p_Sec31p_Sec16p_Sed4p_Sec5p_Sec17p_complex)
   KLMA_20544_COP_coated [endoplasmic reticulum] => KLMA 20544 COP coated [cytoplasm]

1078. KLMA_20544_COPII_common_ERGLA_Ypt1p_Uso1p_bug1p_Bet3p_Bet5p_Trs20p_Trs23p_Trs31p_Trs33p COPII fusion (KLMA_20544_COPII_ERGL_sec_Ypt1p_Uso1p_bug1p_Bet3p_Bet5p_Trs20p_Trs23p_Trs31p_Trs33p_complex)
   H2O [cytoplasm] + GTP [cytoplasm] + KLMA 20544 COP coated [cytoplasm] => H+ [cytoplasm] + phosphate [cytoplasm] + GDP [cytoplasm] + KLMA_20544[Golgi] [Golgi]

1079. KLMA_20551_ERNG_FLI_NG_Cwh41p_complex ER Glycan trimming I (KLMA_20551_ERNG_FLI_NG_sec_Cwh41p_complex)
   H2O[endoplasmic reticulum] + KLMA_20551_G3M9 [endoplasmic reticulum] => D-glucose[endoplasmic reticulum] + KLMA_20551_G2M9 [endoplasmic reticulum]

1080. KLMA_20551_ERNG_FLII_NG_Rot2p_complex ER Glycan trimming II (KLMA_20551_ERNG_FLII_NG_sec_Rot2p_complex)
   H2O[endoplasmic reticulum] + KLMA_20551_G2M9 [endoplasmic reticulum] => D-glucose[endoplasmic reticulum] + KLMA_20551_G1M9 [endoplasmic reticulum]

1081. KLMA_20551_ERNG_FLIII_NG_Rot2p_complex ER Glycan trimming III (KLMA_20551_ERNG_FLIII_NG_sec_Rot2p_complex)
   H2O[endoplasmic reticulum] + KLMA_20551_G1M9 [endoplasmic reticulum] => D-glucose[endoplasmic reticulum] + KLMA_20551_M9 [endoplasmic reticulum]

1082. KLMA_20551_ERNG_FLIV_NG_Mns1p_complex ER demanosylation I (KLMA_20551_ERNG_FLIV_NG_sec_Mns1p_complex)
   H2O[endoplasmic reticulum] + KLMA_20551_M9 [endoplasmic reticulum] => D-mannose [endoplasmic reticulum] + KLMA_20551_M8 [endoplasmic reticulum]

1083. KLMA_20551_M8_COPII_TransM_ERGL1B_sec_Sec12p_Sar1p_Sec23p_Sec24p_Bet1p_Bos1p_complex Pre budding complex forming for soluble proteins (KLMA_20551_COPII_TransM_ERGL1B_sec_Sec12p_Sar1p_Sec23p_Sec24p_Bet1p_Bos1p_complex)
   H2O[endoplasmic reticulum] + GTP [endoplasmic reticulum] + KLMA_20551_M8 [endoplasmic reticulum] => H+[endoplasmic reticulum] + GDP [endoplasmic reticulum] + phosphate [endoplasmic reticulum] + KLMA_20551_M8_COP_coated [endoplasmic reticulum]

1084. KLMA_20551_M8_COPII_common_ERGLA_Sec12p_Sar1p_Sec23p_Sec24p_Erv29p COPII formation (KLMA_20551_COPII_ERGL_sec_Sec13p_Sec31p_Sec16p_Sed4p_Sec5p_Sec17p_complex)
   KLMA_20551_M8_COP_coated [endoplasmic reticulum] => KLMA 20551 M8 COP coated [cytoplasm]

1085. KLMA_20551_M8_COPII_common_ERGLA_Ypt1p_Uso1p_bug1p_Bet3p_Bet5p_Trs20p_Trs23p_Trs31p_Trs33p COPII fusion (KLMA_20551_COPII_ERGL_sec_Ypt1p_Uso1p_bug1p_Bet3p_Bet5p_Trs20p_Trs23p_Trs31p_Trs33p_complex)
   H2O [cytoplasm] + GTP [cytoplasm] + KLMA 20551 M8 COP coated [cytoplasm] => H+ [cytoplasm] + phosphate [cytoplasm] + GDP [cytoplasm] + KLMA 20551 M8[Golgi] [Golgi]

1086. KLMA 20551 M9 ERAD misfold sec Kar2p complex (KLMA_20551_misfold_ERAD_sec_Kar2p_complex)
   13 H2O[endoplasmic reticulum] + 13 ATP [endoplasmic reticulum] + KLMA_20551_M9 [endoplasmic reticulum] => 13 H+[endoplasmic reticulum] + 13 phosphate [endoplasmic reticulum] + 13 ADP [endoplasmic reticulum] + KLMA_20551_M9_misf [endoplasmic reticulum]

1087. KLMA_20551_M9_ER demanosylation_s_ERAD3A_sec_Mns1p_complex (KLMA_20551_ERAD3A_sec_Mns1p_complex)
   H2O[endoplasmic reticulum] + KLMA_20551_M9_misf_G1 [endoplasmic reticulum] => D-mannose [endoplasmic reticulum] + KLMA_20551_M9_misf_G2 [endoplasmic reticulum]

1088. KLMA_20551_M9_ERNG_FL_NG_Htm1p_Pdi1P complex ER demanosylation (KLMA_20551_ERAD4A_sec_Mnl1p_Pdi1p_complex)
   H2O[endoplasmic reticulum] + KLMA_20551_M9_misf_G2 [endoplasmic reticulum] => D-mannose [endoplasmic reticulum] + KLMA_20551_M9_misf_G3 [endoplasmic reticulum]

1089. KLMA 20551 M9 cycle accumulation sec acc kar2p complex (KLMA_20551_cycle_accumulation_sec_acc_Kar2p_complex)
   130 H2O[endoplasmic reticulum] + 130 ATP [endoplasmic reticulum] + KLMA_20551_M9_misf2 [endoplasmic reticulum] => 130 H+[endoplasmic reticulum] + 130 phosphate [endoplasmic reticulum] + 130 ADP [endoplasmic reticulum] + KLMA_20551_M9_misfolding_acc [endoplasmic reticulum]

1090. KLMA 20580 ERAD misfold sec Kar2p complex (KLMA_20580_misfold_ERAD_sec_Kar2p_complex)
   15 H2O[endoplasmic reticulum] + 15 ATP [endoplasmic reticulum] + KLMA_20580 [endoplasmic reticulum] => 15 H+[endoplasmic reticulum] + 15 phosphate [endoplasmic reticulum] + 15 ADP [endoplasmic reticulum] + KLMA_20580_misf [endoplasmic reticulum]

1091. KLMA 20580 cycle accumulation sec acc kar2p complex (KLMA_20580_cycle_accumulation_sec_acc_Kar2p_complex)
   150 H2O[endoplasmic reticulum] + 150 ATP [endoplasmic reticulum] + KLMA_20580_misf2 [endoplasmic reticulum] => 150 H+[endoplasmic reticulum] + 150 phosphate [endoplasmic reticulum] + 150 ADP [endoplasmic reticulum] + KLMA_20580_misfolding_acc [endoplasmic reticulum]

1092. KLMA_20580_COPII_TransM_ERGL1B_sec_Sec12p_Sar1p_Sec23p_Sec24p_Bet1p_Bos1p_complex Pre budding complex forming for soluble proteins (KLMA_20580_COPII_TransM_ERGL1B_sec_Sec12p_Sar1p_Sec23p_Sec24p_Bet1p_Bos1p_complex)
   H2O[endoplasmic reticulum] + GTP [endoplasmic reticulum] + KLMA_20580 [endoplasmic reticulum] => H+[endoplasmic reticulum] + GDP [endoplasmic reticulum] + phosphate [endoplasmic reticulum] + KLMA_20580_COP_coated [endoplasmic reticulum]

1093. KLMA_20580_COPII_common_ERGLA_Sec12p_Sar1p_Sec23p_Sec24p_Erv29p COPII formation (KLMA_20580_COPII_ERGL_sec_Sec13p_Sec31p_Sec16p_Sed4p_Sec5p_Sec17p_complex)
   KLMA_20580_COP_coated [endoplasmic reticulum] => KLMA 20580 COP coated [cytoplasm]

1094. KLMA_20580_COPII_common_ERGLA_Ypt1p_Uso1p_bug1p_Bet3p_Bet5p_Trs20p_Trs23p_Trs31p_Trs33p COPII fusion (KLMA_20580_COPII_ERGL_sec_Ypt1p_Uso1p_bug1p_Bet3p_Bet5p_Trs20p_Trs23p_Trs31p_Trs33p_complex)
   H2O [cytoplasm] + GTP [cytoplasm] + KLMA 20580 COP coated [cytoplasm] => H+ [cytoplasm] + phosphate [cytoplasm] + GDP [cytoplasm] + KLMA_20580[Golgi] [Golgi]

1095. KLMA 20586 ERAD misfold sec Kar2p complex (KLMA_20586_misfold_ERAD_sec_Kar2p_complex)
   8 H2O[endoplasmic reticulum] + 8 ATP [endoplasmic reticulum] + KLMA_20586 [endoplasmic reticulum] => 8 H+[endoplasmic reticulum] + 8 phosphate [endoplasmic reticulum] + 8 ADP [endoplasmic reticulum] + KLMA_20586_misf [endoplasmic reticulum]

1096. KLMA 20586 cycle accumulation sec acc kar2p complex (KLMA_20586_cycle_accumulation_sec_acc_Kar2p_complex)
   80 H2O[endoplasmic reticulum] + 80 ATP [endoplasmic reticulum] + KLMA_20586_misf2 [endoplasmic reticulum] => 80 H+[endoplasmic reticulum] + 80 phosphate [endoplasmic reticulum] + 80 ADP [endoplasmic reticulum] + KLMA_20586_misfolding_acc [endoplasmic reticulum]

1097. KLMA_20586_COPII_TransM_ERGL1B_sec_Sec12p_Sar1p_Sec23p_Sec24p_Bet1p_Bos1p_complex Pre budding complex forming for soluble proteins (KLMA_20586_COPII_TransM_ERGL1B_sec_Sec12p_Sar1p_Sec23p_Sec24p_Bet1p_Bos1p_complex)
   H2O[endoplasmic reticulum] + GTP [endoplasmic reticulum] + KLMA_20586 [endoplasmic reticulum] => H+[endoplasmic reticulum] + GDP [endoplasmic reticulum] + phosphate [endoplasmic reticulum] + KLMA_20586_COP_coated [endoplasmic reticulum]

1098. KLMA_20586_COPII_common_ERGLA_Sec12p_Sar1p_Sec23p_Sec24p_Erv29p COPII formation (KLMA_20586_COPII_ERGL_sec_Sec13p_Sec31p_Sec16p_Sed4p_Sec5p_Sec17p_complex)
   KLMA_20586_COP_coated [endoplasmic reticulum] => KLMA 20586 COP coated [cytoplasm]

1099. KLMA_20586_COPII_common_ERGLA_Ypt1p_Uso1p_bug1p_Bet3p_Bet5p_Trs20p_Trs23p_Trs31p_Trs33p COPII fusion (KLMA_20586_COPII_ERGL_sec_Ypt1p_Uso1p_bug1p_Bet3p_Bet5p_Trs20p_Trs23p_Trs31p_Trs33p_complex)
   H2O [cytoplasm] + GTP [cytoplasm] + KLMA 20586 COP coated [cytoplasm] => H+ [cytoplasm] + phosphate [cytoplasm] + GDP [cytoplasm] + KLMA_20586[Golgi] [Golgi]

1100. KLMA 20587 ERAD misfold sec Kar2p complex (KLMA_20587_misfold_ERAD_sec_Kar2p_complex)
   7 H2O[endoplasmic reticulum] + 7 ATP [endoplasmic reticulum] + KLMA_20587 [endoplasmic reticulum] => 7 H+[endoplasmic reticulum] + 7 phosphate [endoplasmic reticulum] + 7 ADP [endoplasmic reticulum] + KLMA_20587_misf [endoplasmic reticulum]

1101. KLMA 20587 cycle accumulation sec acc kar2p complex (KLMA_20587_cycle_accumulation_sec_acc_Kar2p_complex)
   70 H2O[endoplasmic reticulum] + 70 ATP [endoplasmic reticulum] + KLMA_20587_misf2 [endoplasmic reticulum] => 70 H+[endoplasmic reticulum] + 70 phosphate [endoplasmic reticulum] + 70 ADP [endoplasmic reticulum] + KLMA_20587_misfolding_acc [endoplasmic reticulum]

1102. KLMA_20587_COPII_TransM_ERGL1B_sec_Sec12p_Sar1p_Sec23p_Sec24p_Bet1p_Bos1p_complex Pre budding complex forming for soluble proteins (KLMA_20587_COPII_TransM_ERGL1B_sec_Sec12p_Sar1p_Sec23p_Sec24p_Bet1p_Bos1p_complex)
   H2O[endoplasmic reticulum] + GTP [endoplasmic reticulum] + KLMA_20587 [endoplasmic reticulum] => H+[endoplasmic reticulum] + GDP [endoplasmic reticulum] + phosphate [endoplasmic reticulum] + KLMA_20587_COP_coated [endoplasmic reticulum]

1103. KLMA_20587_COPII_common_ERGLA_Sec12p_Sar1p_Sec23p_Sec24p_Erv29p COPII formation (KLMA_20587_COPII_ERGL_sec_Sec13p_Sec31p_Sec16p_Sed4p_Sec5p_Sec17p_complex)
   KLMA_20587_COP_coated [endoplasmic reticulum] => KLMA 20587 COP coated [cytoplasm]

1104. KLMA_20587_COPII_common_ERGLA_Ypt1p_Uso1p_bug1p_Bet3p_Bet5p_Trs20p_Trs23p_Trs31p_Trs33p COPII fusion (KLMA_20587_COPII_ERGL_sec_Ypt1p_Uso1p_bug1p_Bet3p_Bet5p_Trs20p_Trs23p_Trs31p_Trs33p_complex)
   H2O [cytoplasm] + GTP [cytoplasm] + KLMA 20587 COP coated [cytoplasm] => H+ [cytoplasm] + phosphate [cytoplasm] + GDP [cytoplasm] + KLMA_20587[Golgi] [Golgi]

1105. KLMA 20592 ERAD misfold sec Kar2p complex (KLMA_20592_misfold_ERAD_sec_Kar2p_complex)
   9 H2O[endoplasmic reticulum] + 9 ATP [endoplasmic reticulum] + KLMA_20592 [endoplasmic reticulum] => 9 H+[endoplasmic reticulum] + 9 phosphate [endoplasmic reticulum] + 9 ADP [endoplasmic reticulum] + KLMA_20592_misf [endoplasmic reticulum]

1106. KLMA 20592 cycle accumulation sec acc kar2p complex (KLMA_20592_cycle_accumulation_sec_acc_Kar2p_complex)
   90 H2O[endoplasmic reticulum] + 90 ATP [endoplasmic reticulum] + KLMA_20592_misf2 [endoplasmic reticulum] => 90 H+[endoplasmic reticulum] + 90 phosphate [endoplasmic reticulum] + 90 ADP [endoplasmic reticulum] + KLMA_20592_misfolding_acc [endoplasmic reticulum]

1107. KLMA_20592_COPII_TransM_ERGL1B_sec_Sec12p_Sar1p_Sec23p_Sec24p_Bet1p_Bos1p_complex Pre budding complex forming for soluble proteins (KLMA_20592_COPII_TransM_ERGL1B_sec_Sec12p_Sar1p_Sec23p_Sec24p_Bet1p_Bos1p_complex)
   H2O[endoplasmic reticulum] + GTP [endoplasmic reticulum] + KLMA_20592 [endoplasmic reticulum] => H+[endoplasmic reticulum] + GDP [endoplasmic reticulum] + phosphate [endoplasmic reticulum] + KLMA_20592_COP_coated [endoplasmic reticulum]

1108. KLMA_20592_COPII_common_ERGLA_Sec12p_Sar1p_Sec23p_Sec24p_Erv29p COPII formation (KLMA_20592_COPII_ERGL_sec_Sec13p_Sec31p_Sec16p_Sed4p_Sec5p_Sec17p_complex)
   KLMA_20592_COP_coated [endoplasmic reticulum] => KLMA 20592 COP coated [cytoplasm]

1109. KLMA_20592_COPII_common_ERGLA_Ypt1p_Uso1p_bug1p_Bet3p_Bet5p_Trs20p_Trs23p_Trs31p_Trs33p COPII fusion (KLMA_20592_COPII_ERGL_sec_Ypt1p_Uso1p_bug1p_Bet3p_Bet5p_Trs20p_Trs23p_Trs31p_Trs33p_complex)
   H2O [cytoplasm] + GTP [cytoplasm] + KLMA 20592 COP coated [cytoplasm] => H+ [cytoplasm] + phosphate [cytoplasm] + GDP [cytoplasm] + KLMA_20592[Golgi] [Golgi]

1110. KLMA_20600_ERNG_FLI_NG_Cwh41p_complex ER Glycan trimming I (KLMA_20600_ERNG_FLI_NG_sec_Cwh41p_complex)
   2 H2O[endoplasmic reticulum] + KLMA_20600_G3M9 [endoplasmic reticulum] => 2 D-glucose[endoplasmic reticulum] + KLMA_20600_G2M9 [endoplasmic reticulum]

1111. KLMA_20600_ERNG_FLII_NG_Rot2p_complex ER Glycan trimming II (KLMA_20600_ERNG_FLII_NG_sec_Rot2p_complex)
   2 H2O[endoplasmic reticulum] + KLMA_20600_G2M9 [endoplasmic reticulum] => 2 D-glucose[endoplasmic reticulum] + KLMA_20600_G1M9 [endoplasmic reticulum]

1112. KLMA_20600_ERNG_FLIII_NG_Rot2p_complex ER Glycan trimming III (KLMA_20600_ERNG_FLIII_NG_sec_Rot2p_complex)
   2 H2O[endoplasmic reticulum] + KLMA_20600_G1M9 [endoplasmic reticulum] => 2 D-glucose[endoplasmic reticulum] + KLMA_20600_M9 [endoplasmic reticulum]

1113. KLMA_20600_ERNG_FLIV_NG_Mns1p_complex ER demanosylation I (KLMA_20600_ERNG_FLIV_NG_sec_Mns1p_complex)
   2 H2O[endoplasmic reticulum] + KLMA_20600_M9 [endoplasmic reticulum] => 2 D-mannose [endoplasmic reticulum] + KLMA_20600_M8 [endoplasmic reticulum]

1114. KLMA_20600_M8_COPII_TransM_ERGL1B_sec_Sec12p_Sar1p_Sec23p_Sec24p_Bet1p_Bos1p_complex Pre budding complex forming for soluble proteins (KLMA_20600_COPII_TransM_ERGL1B_sec_Sec12p_Sar1p_Sec23p_Sec24p_Bet1p_Bos1p_complex)
   H2O[endoplasmic reticulum] + GTP [endoplasmic reticulum] + KLMA_20600_M8 [endoplasmic reticulum] => H+[endoplasmic reticulum] + GDP [endoplasmic reticulum] + phosphate [endoplasmic reticulum] + KLMA_20600_M8_COP_coated [endoplasmic reticulum]

1115. KLMA_20600_M8_COPII_common_ERGLA_Sec12p_Sar1p_Sec23p_Sec24p_Erv29p COPII formation (KLMA_20600_COPII_ERGL_sec_Sec13p_Sec31p_Sec16p_Sed4p_Sec5p_Sec17p_complex)
   KLMA_20600_M8_COP_coated [endoplasmic reticulum] => KLMA 20600 M8 COP coated [cytoplasm]

1116. KLMA_20600_M8_COPII_common_ERGLA_Ypt1p_Uso1p_bug1p_Bet3p_Bet5p_Trs20p_Trs23p_Trs31p_Trs33p COPII fusion (KLMA_20600_COPII_ERGL_sec_Ypt1p_Uso1p_bug1p_Bet3p_Bet5p_Trs20p_Trs23p_Trs31p_Trs33p_complex)
   H2O [cytoplasm] + GTP [cytoplasm] + KLMA 20600 M8 COP coated [cytoplasm] => H+ [cytoplasm] + phosphate [cytoplasm] + GDP [cytoplasm] + KLMA 20600 M8[Golgi] [Golgi]

1117. KLMA 20600 M9 ERAD misfold sec Kar2p complex (KLMA_20600_misfold_ERAD_sec_Kar2p_complex)
   14 H2O[endoplasmic reticulum] + 14 ATP [endoplasmic reticulum] + KLMA_20600_M9 [endoplasmic reticulum] => 14 H+[endoplasmic reticulum] + 14 phosphate [endoplasmic reticulum] + 14 ADP [endoplasmic reticulum] + KLMA_20600_M9_misf [endoplasmic reticulum]

1118. KLMA_20600_M9_ER demanosylation_s_ERAD3A_sec_Mns1p_complex (KLMA_20600_ERAD3A_sec_Mns1p_complex)
   2 H2O[endoplasmic reticulum] + KLMA_20600_M9_misf_G1 [endoplasmic reticulum] => 2 D-mannose [endoplasmic reticulum] + KLMA_20600_M9_misf_G2 [endoplasmic reticulum]

1119. KLMA_20600_M9_ERNG_FL_NG_Htm1p_Pdi1P complex ER demanosylation (KLMA_20600_ERAD4A_sec_Mnl1p_Pdi1p_complex)
   2 H2O[endoplasmic reticulum] + KLMA_20600_M9_misf_G2 [endoplasmic reticulum] => 2 D-mannose [endoplasmic reticulum] + KLMA_20600_M9_misf_G3 [endoplasmic reticulum]

1120. KLMA 20600 M9 cycle accumulation sec acc kar2p complex (KLMA_20600_cycle_accumulation_sec_acc_Kar2p_complex)
   140 H2O[endoplasmic reticulum] + 140 ATP [endoplasmic reticulum] + KLMA_20600_M9_misf2 [endoplasmic reticulum] => 140 H+[endoplasmic reticulum] + 140 phosphate [endoplasmic reticulum] + 140 ADP [endoplasmic reticulum] + KLMA_20600_M9_misfolding_acc [endoplasmic reticulum]

1121. KLMA_20612_OG_M1_ERNG_FLI_NG_Cwh41p_complex ER Glycan trimming I (KLMA_20612_ERNG_FLI_NG_sec_Cwh41p_complex)
   2 H2O[endoplasmic reticulum] + KLMA_20612_OG_M1_G3M9 [endoplasmic reticulum] => 2 D-glucose[endoplasmic reticulum] + KLMA_20612_OG_M1_G2M9 [endoplasmic reticulum]

1122. KLMA_20612_OG_M1_ERNG_FLII_NG_Rot2p_complex ER Glycan trimming II (KLMA_20612_ERNG_FLII_NG_sec_Rot2p_complex)
   2 H2O[endoplasmic reticulum] + KLMA_20612_OG_M1_G2M9 [endoplasmic reticulum] => 2 D-glucose[endoplasmic reticulum] + KLMA_20612_OG_M1_G1M9 [endoplasmic reticulum]

1123. KLMA_20612_OG_M1_ERNG_FLIII_NG_Rot2p_complex ER Glycan trimming III (KLMA_20612_ERNG_FLIII_NG_sec_Rot2p_complex)
   2 H2O[endoplasmic reticulum] + KLMA_20612_OG_M1_G1M9 [endoplasmic reticulum] => 2 D-glucose[endoplasmic reticulum] + KLMA_20612_OG_M1_M9 [endoplasmic reticulum]

1124. KLMA_20612_OG_M1_ERNG_FLIV_NG_Mns1p_complex ER demanosylation I (KLMA_20612_ERNG_FLIV_NG_sec_Mns1p_complex)
   2 H2O[endoplasmic reticulum] + KLMA_20612_OG_M1_M9 [endoplasmic reticulum] => 2 D-mannose [endoplasmic reticulum] + KLMA_20612_OG_M1_M8 [endoplasmic reticulum]

1125. KLMA_20612_OG_M1_M8_COPII_TransM_ERGL1B_sec_Sec12p_Sar1p_Sec23p_Sec24p_Bet1p_Bos1p_complex Pre budding complex forming for soluble proteins (KLMA_20612_COPII_TransM_ERGL1B_sec_Sec12p_Sar1p_Sec23p_Sec24p_Bet1p_Bos1p_complex)
   H2O[endoplasmic reticulum] + GTP [endoplasmic reticulum] + KLMA_20612_OG_M1_M8 [endoplasmic reticulum] => H+[endoplasmic reticulum] + GDP [endoplasmic reticulum] + phosphate [endoplasmic reticulum] + KLMA_20612_OG_M1_M8_COP_coated [endoplasmic reticulum]

1126. KLMA_20612_OG_M1_M8_COPII_common_ERGLA_Sec12p_Sar1p_Sec23p_Sec24p_Erv29p COPII formation (KLMA_20612_COPII_ERGL_sec_Sec13p_Sec31p_Sec16p_Sed4p_Sec5p_Sec17p_complex)
   KLMA_20612_OG_M1_M8_COP_coated [endoplasmic reticulum] => KLMA 20612 OG M1 M8 COP coated [cytoplasm]

1127. KLMA_20612_OG_M1_M8_COPII_common_ERGLA_Ypt1p_Uso1p_bug1p_Bet3p_Bet5p_Trs20p_Trs23p_Trs31p_Trs33p COPII fusion (KLMA_20612_COPII_ERGL_sec_Ypt1p_Uso1p_bug1p_Bet3p_Bet5p_Trs20p_Trs23p_Trs31p_Trs33p_complex)
   H2O [cytoplasm] + GTP [cytoplasm] + KLMA 20612 OG M1 M8 COP coated [cytoplasm] => H+ [cytoplasm] + phosphate [cytoplasm] + GDP [cytoplasm] + KLMA 20612 OG M1 M8[Golgi] [Golgi]

1128. KLMA 20612 OG M1 M9 ERAD misfold sec Kar2p complex (KLMA_20612_misfold_ERAD_sec_Kar2p_complex)
   12 H2O[endoplasmic reticulum] + 12 ATP [endoplasmic reticulum] + KLMA_20612_OG_M1_M9 [endoplasmic reticulum] => 12 H+[endoplasmic reticulum] + 12 phosphate [endoplasmic reticulum] + 12 ADP [endoplasmic reticulum] + KLMA_20612_OG_M1_M9_misf [endoplasmic reticulum]

1129. KLMA_20612_OG_M1_M9_ER demanosylation_s_ERAD3A_sec_Mns1p_complex (KLMA_20612_ERAD3A_sec_Mns1p_complex)
   2 H2O[endoplasmic reticulum] + KLMA_20612_OG_M1_M9_misf_G1 [endoplasmic reticulum] => 2 D-mannose [endoplasmic reticulum] + KLMA_20612_OG_M1_M9_misf_G2 [endoplasmic reticulum]

1130. KLMA_20612_OG_M1_M9_ERNG_FL_NG_Htm1p_Pdi1P complex ER demanosylation (KLMA_20612_ERAD4A_sec_Mnl1p_Pdi1p_complex)
   2 H2O[endoplasmic reticulum] + KLMA_20612_OG_M1_M9_misf_G2 [endoplasmic reticulum] => 2 D-mannose [endoplasmic reticulum] + KLMA_20612_OG_M1_M9_misf_G3 [endoplasmic reticulum]

1131. KLMA 20612 OG M1 M9 cycle accumulation sec acc kar2p complex (KLMA_20612_cycle_accumulation_sec_acc_Kar2p_complex)
   120 H2O[endoplasmic reticulum] + 120 ATP [endoplasmic reticulum] + KLMA_20612_OG_M1_M9_misf2 [endoplasmic reticulum] => 120 H+[endoplasmic reticulum] + 120 phosphate [endoplasmic reticulum] + 120 ADP [endoplasmic reticulum] + KLMA_20612_OG_M1_M9_misfolding_acc [endoplasmic reticulum]

1132. KLMA 20626 OG M1 ERAD misfold sec Kar2p complex (KLMA_20626_misfold_ERAD_sec_Kar2p_complex)
   4 H2O[endoplasmic reticulum] + 4 ATP [endoplasmic reticulum] + KLMA_20626_OG_M1 [endoplasmic reticulum] => 4 H+[endoplasmic reticulum] + 4 phosphate [endoplasmic reticulum] + 4 ADP [endoplasmic reticulum] + KLMA_20626_OG_M1_misf [endoplasmic reticulum]

1133. KLMA 20626 OG M1 cycle accumulation sec acc kar2p complex (KLMA_20626_cycle_accumulation_sec_acc_Kar2p_complex)
   40 H2O[endoplasmic reticulum] + 40 ATP [endoplasmic reticulum] + KLMA_20626_OG_M1_misf2 [endoplasmic reticulum] => 40 H+[endoplasmic reticulum] + 40 phosphate [endoplasmic reticulum] + 40 ADP [endoplasmic reticulum] + KLMA_20626_OG_M1_misfolding_acc [endoplasmic reticulum]

1134. KLMA_20626_OG_M1_COPII_TransM_ERGL1B_sec_Sec12p_Sar1p_Sec23p_Sec24p_Bet1p_Bos1p_complex Pre budding complex forming for soluble proteins (KLMA_20626_COPII_TransM_ERGL1B_sec_Sec12p_Sar1p_Sec23p_Sec24p_Bet1p_Bos1p_complex)
   H2O[endoplasmic reticulum] + GTP [endoplasmic reticulum] + KLMA_20626_OG_M1 [endoplasmic reticulum] => H+[endoplasmic reticulum] + GDP [endoplasmic reticulum] + phosphate [endoplasmic reticulum] + KLMA_20626_OG_M1_COP_coated [endoplasmic reticulum]

1135. KLMA_20626_OG_M1_COPII_common_ERGLA_Sec12p_Sar1p_Sec23p_Sec24p_Erv29p COPII formation (KLMA_20626_COPII_ERGL_sec_Sec13p_Sec31p_Sec16p_Sed4p_Sec5p_Sec17p_complex)
   KLMA_20626_OG_M1_COP_coated [endoplasmic reticulum] => KLMA 20626 OG M1 COP coated [cytoplasm]

1136. KLMA_20626_OG_M1_COPII_common_ERGLA_Ypt1p_Uso1p_bug1p_Bet3p_Bet5p_Trs20p_Trs23p_Trs31p_Trs33p COPII fusion (KLMA_20626_COPII_ERGL_sec_Ypt1p_Uso1p_bug1p_Bet3p_Bet5p_Trs20p_Trs23p_Trs31p_Trs33p_complex)
   H2O [cytoplasm] + GTP [cytoplasm] + KLMA 20626 OG M1 COP coated [cytoplasm] => H+ [cytoplasm] + phosphate [cytoplasm] + GDP [cytoplasm] + KLMA 20626 OG M1[Golgi] [Golgi]

1137. KLMA 20638 ERAD misfold sec Kar2p complex (KLMA_20638_misfold_ERAD_sec_Kar2p_complex)
   14 H2O[endoplasmic reticulum] + 14 ATP [endoplasmic reticulum] + KLMA_20638 [endoplasmic reticulum] => 14 H+[endoplasmic reticulum] + 14 phosphate [endoplasmic reticulum] + 14 ADP [endoplasmic reticulum] + KLMA_20638_misf [endoplasmic reticulum]

1138. KLMA 20638 cycle accumulation sec acc kar2p complex (KLMA_20638_cycle_accumulation_sec_acc_Kar2p_complex)
   140 H2O[endoplasmic reticulum] + 140 ATP [endoplasmic reticulum] + KLMA_20638_misf2 [endoplasmic reticulum] => 140 H+[endoplasmic reticulum] + 140 phosphate [endoplasmic reticulum] + 140 ADP [endoplasmic reticulum] + KLMA_20638_misfolding_acc [endoplasmic reticulum]

1139. KLMA_20638_COPII_TransM_ERGL1B_sec_Sec12p_Sar1p_Sec23p_Sec24p_Bet1p_Bos1p_complex Pre budding complex forming for soluble proteins (KLMA_20638_COPII_TransM_ERGL1B_sec_Sec12p_Sar1p_Sec23p_Sec24p_Bet1p_Bos1p_complex)
   H2O[endoplasmic reticulum] + GTP [endoplasmic reticulum] + KLMA_20638 [endoplasmic reticulum] => H+[endoplasmic reticulum] + GDP [endoplasmic reticulum] + phosphate [endoplasmic reticulum] + KLMA_20638_COP_coated [endoplasmic reticulum]

1140. KLMA_20638_COPII_common_ERGLA_Sec12p_Sar1p_Sec23p_Sec24p_Erv29p COPII formation (KLMA_20638_COPII_ERGL_sec_Sec13p_Sec31p_Sec16p_Sed4p_Sec5p_Sec17p_complex)
   KLMA_20638_COP_coated [endoplasmic reticulum] => KLMA 20638 COP coated [cytoplasm]

1141. KLMA_20638_COPII_common_ERGLA_Ypt1p_Uso1p_bug1p_Bet3p_Bet5p_Trs20p_Trs23p_Trs31p_Trs33p COPII fusion (KLMA_20638_COPII_ERGL_sec_Ypt1p_Uso1p_bug1p_Bet3p_Bet5p_Trs20p_Trs23p_Trs31p_Trs33p_complex)
   H2O [cytoplasm] + GTP [cytoplasm] + KLMA 20638 COP coated [cytoplasm] => H+ [cytoplasm] + phosphate [cytoplasm] + GDP [cytoplasm] + KLMA_20638[Golgi] [Golgi]

1142. KLMA_20644_ERNG_FLI_NG_Cwh41p_complex ER Glycan trimming I (KLMA_20644_ERNG_FLI_NG_sec_Cwh41p_complex)
   8 H2O[endoplasmic reticulum] + KLMA_20644_G3M9 [endoplasmic reticulum] => 8 D-glucose[endoplasmic reticulum] + KLMA_20644_G2M9 [endoplasmic reticulum]

1143. KLMA_20644_ERNG_FLII_NG_Rot2p_complex ER Glycan trimming II (KLMA_20644_ERNG_FLII_NG_sec_Rot2p_complex)
   8 H2O[endoplasmic reticulum] + KLMA_20644_G2M9 [endoplasmic reticulum] => 8 D-glucose[endoplasmic reticulum] + KLMA_20644_G1M9 [endoplasmic reticulum]

1144. KLMA_20644_ERNG_FLIII_NG_Rot2p_complex ER Glycan trimming III (KLMA_20644_ERNG_FLIII_NG_sec_Rot2p_complex)
   8 H2O[endoplasmic reticulum] + KLMA_20644_G1M9 [endoplasmic reticulum] => 8 D-glucose[endoplasmic reticulum] + KLMA_20644_M9 [endoplasmic reticulum]

1145. KLMA_20644_ERNG_FLIV_NG_Mns1p_complex ER demanosylation I (KLMA_20644_ERNG_FLIV_NG_sec_Mns1p_complex)
   8 H2O[endoplasmic reticulum] + KLMA_20644_M9 [endoplasmic reticulum] => 8 D-mannose [endoplasmic reticulum] + KLMA_20644_M8 [endoplasmic reticulum]

1146. KLMA_20644_M8_COPII_TransM_ERGL1B_sec_Sec12p_Sar1p_Sec23p_Sec24p_Bet1p_Bos1p_complex Pre budding complex forming for soluble proteins (KLMA_20644_COPII_TransM_ERGL1B_sec_Sec12p_Sar1p_Sec23p_Sec24p_Bet1p_Bos1p_complex)
   H2O[endoplasmic reticulum] + GTP [endoplasmic reticulum] + KLMA_20644_M8 [endoplasmic reticulum] => H+[endoplasmic reticulum] + GDP [endoplasmic reticulum] + phosphate [endoplasmic reticulum] + KLMA_20644_M8_COP_coated [endoplasmic reticulum]

1147. KLMA_20644_M8_COPII_common_ERGLA_Sec12p_Sar1p_Sec23p_Sec24p_Erv29p COPII formation (KLMA_20644_COPII_ERGL_sec_Sec13p_Sec31p_Sec16p_Sed4p_Sec5p_Sec17p_complex)
   KLMA_20644_M8_COP_coated [endoplasmic reticulum] => KLMA 20644 M8 COP coated [cytoplasm]

1148. KLMA_20644_M8_COPII_common_ERGLA_Ypt1p_Uso1p_bug1p_Bet3p_Bet5p_Trs20p_Trs23p_Trs31p_Trs33p COPII fusion (KLMA_20644_COPII_ERGL_sec_Ypt1p_Uso1p_bug1p_Bet3p_Bet5p_Trs20p_Trs23p_Trs31p_Trs33p_complex)
   H2O [cytoplasm] + GTP [cytoplasm] + KLMA 20644 M8 COP coated [cytoplasm] => H+ [cytoplasm] + phosphate [cytoplasm] + GDP [cytoplasm] + KLMA 20644 M8[Golgi] [Golgi]

1149. KLMA 20644 M9 ERAD misfold sec Kar2p complex (KLMA_20644_misfold_ERAD_sec_Kar2p_complex)
   39 H2O[endoplasmic reticulum] + 39 ATP [endoplasmic reticulum] + KLMA_20644_M9 [endoplasmic reticulum] => 39 H+[endoplasmic reticulum] + 39 phosphate [endoplasmic reticulum] + 39 ADP [endoplasmic reticulum] + KLMA_20644_M9_misf [endoplasmic reticulum]

1150. KLMA_40003_GPI_GPI transfer using sugar and lipid dispatched from misfolded GPI protein_GPIR_complex (KLMA_40003_GPIRIB_sec_GPIR_complex)
   6-O-2-O-alpha-D-mannosyl-(1-2)-{alpha-D-mannosyl-2-O-((2-aminoethyl)phosphoryl)-(1-2)-alpha-D-mannosyl-(1-6)-2-O-((2-aminoethyl)phosphoryl)-alpha-D-mannosyl-(1-4)-alpha-D-glucosaminyl}-O-inositol-P-ceramide C (C26) [endoplasmic reticulum] + KLMA_40003 [endoplasmic reticulum] => H2O[endoplasmic reticulum] + KLMA_40003_GPI_G6 [endoplasmic reticulum]

1151. KLMA_40003_GPI_G6_OG_EROG_Pmt2p_Pmt5p_Pmt1p_Pmt6p_Pmt4p_Pmt3p_complex ER O-glycosylation (KLMA_40003_OG_EROG_sec_Pmt2p_Pmt5p_Pmt1p_Pmt6p_Pmt4p_Pmt3p_complex)
   2 dolichyl D-mannosyl phosphate [endoplasmic reticulum] + KLMA_40003_GPI_G6 [endoplasmic reticulum] => 2 dolichyl phosphate[endoplasmic reticulum] + KLMA_40003_GPI_G6_OG_M1 [endoplasmic reticulum]

1152. KLMA_40003_GPI_G6_OG_M1_ERNG_NG_OSTC_complex ER N-glycosylation (KLMA_40003_ERNG_NG_sec_OSTC_complex)
   11 Glucose(3)Mannose(9)GlucoseNAc(2)-PP-dolichol [endoplasmic reticulum] + KLMA_40003_GPI_G6_OG_M1 [endoplasmic reticulum] => 11 dolichyl phosphate[endoplasmic reticulum] + KLMA_40003_GPI_G6_OG_M1_G3M9 [endoplasmic reticulum]

1153. KLMA_40003_GPI_G6_OG_M1_ERNG_FLI_NG_Cwh41p_complex ER Glycan trimming I (KLMA_40003_ERNG_FLI_NG_sec_Cwh41p_complex)
   11 H2O[endoplasmic reticulum] + KLMA_40003_GPI_G6_OG_M1_G3M9 [endoplasmic reticulum] => 11 D-glucose[endoplasmic reticulum] + KLMA_40003_GPI_G6_OG_M1_G2M9 [endoplasmic reticulum]

1154. KLMA_40003_GPI_G6_OG_M1_ERNG_FLII_NG_Rot2p_complex ER Glycan trimming II (KLMA_40003_ERNG_FLII_NG_sec_Rot2p_complex)
   11 H2O[endoplasmic reticulum] + KLMA_40003_GPI_G6_OG_M1_G2M9 [endoplasmic reticulum] => 11 D-glucose[endoplasmic reticulum] + KLMA_40003_GPI_G6_OG_M1_G1M9 [endoplasmic reticulum]

1155. KLMA_40003_GPI_G6_OG_M1_ERNG_FLIII_NG_Rot2p_complex ER Glycan trimming III (KLMA_40003_ERNG_FLIII_NG_sec_Rot2p_complex)
   11 H2O[endoplasmic reticulum] + KLMA_40003_GPI_G6_OG_M1_G1M9 [endoplasmic reticulum] => 11 D-glucose[endoplasmic reticulum] + KLMA_40003_GPI_G6_OG_M1_M9 [endoplasmic reticulum]

1156. KLMA_40003_GPI_G6_OG_M1_ERNG_FLIV_NG_Mns1p_complex ER demanosylation I (KLMA_40003_ERNG_FLIV_NG_sec_Mns1p_complex)
   11 H2O[endoplasmic reticulum] + KLMA_40003_GPI_G6_OG_M1_M9 [endoplasmic reticulum] => 11 D-mannose [endoplasmic reticulum] + KLMA_40003_GPI_G6_OG_M1_M8 [endoplasmic reticulum]